One subsystem of SRR9220387.asm1 (Gibbons-Lab/2021_microbiome_course_data), a genome-scale metabolic model of an organism or community that the file does not name: 230 reactions and 247 genes (part 1 of 2).
The model file names no subsystems; reactions are grouped by the subsystem or pathway that their identifiers have in BiGG, VMH, KEGG or MetaCyc, so a group may be only a fragment of its pathway.

1. 2  hydroxymethyl phenol transport inout via proton symport
   2 Hydroxymethyl phenol [extracellular space] + H+ [extracellular space] <-> 2 Hydroxymethyl phenol [cytosol] + H+ [cytosol]

2. 2 Phosphoglycolate transport inout via proton symport
   2-Phosphoglycolate [extracellular space] + H+ [extracellular space] <-> 2-Phosphoglycolate [cytosol] + H+ [cytosol]

3. MNXR68734
   4-Hydroxy-benzyl alcohol [extracellular space] <-> 4-Hydroxy-benzyl alcohol [cytosol]

4. Trans-4-Hydroxy-L-proline transport (transport mechanism unknown - evidence from biolog data)
   Trans 4 Hydroxy L proline [extracellular space] <-> Trans 4 Hydroxy L proline [cytosol]

5. 4-hydroxy-L-threonine transport
   4-Hydroxy-L-threonine [extracellular space] <-> 4-Hydroxy-L-threonine [periplasm]
   Genes: k141_147_166 or k141_26_97 or k141_59_9 or k141_97_145

6. N-Acetyl-D-glucosamine transport via PEP:Pyr PTS
   N-Acetyl-D-glucosamine [extracellular space] + Phosphoenolpyruvate [cytosol] -> N-Acetyl-D-glucosamine 6-phosphate [cytosol] + Pyruvate [cytosol]
   Genes: k141_37_56 or k141_89_143 or (k141_51_102 and k141_89_143) or (k141_16_52 and k141_51_102 and k141_89_143)

7. Galactose transport via PTS
   D-Galactose [extracellular space] + Phosphoenolpyruvate [cytosol] <-> D-Galactose 6-phosphate [cytosol] + Pyruvate [cytosol]
   Genes: k141_48_150 and k141_4_163 and k141_89_143

8. Lactose transport via PEP:Pyr PTS
   Lactose [extracellular space] + Phosphoenolpyruvate [cytosol] <-> Lactose-6-phosphate [cytosol] + Pyruvate [cytosol]
   Genes: k141_48_150 and k141_4_163

9. Adenosine transport in via proton symport
   Adenosine [extracellular space] + H+ [extracellular space] -> Adenosine [cytosol] + H+ [cytosol]
   Genes: k141_147_116

10. Dipeptide transport via ABC system ala-gln
   Ala-Gln [extracellular space] + ATP [cytosol] + H2O [cytosol] -> ADP [cytosol] + Ala-Gln [cytosol] + H+ [cytosol] + Phosphate [cytosol]
   Genes: k141_48_81

11. Dipeptide transport via ABC system ala-gly
   L-alanylglycine [extracellular space] + ATP [cytosol] + H2O [cytosol] -> ADP [cytosol] + L-alanylglycine [cytosol] + H+ [cytosol] + Phosphate [cytosol]
   Genes: k141_48_81

12. Dipeptide transport via ABC system ala-his
   Ala-His [extracellular space] + ATP [cytosol] + H2O [cytosol] -> ADP [cytosol] + Ala-His [cytosol] + H+ [cytosol] + Phosphate [cytosol]
   Genes: k141_48_81

13. Dipeptide transport via ABC system ala-leu
   Ala-Leu [extracellular space] + ATP [cytosol] + H2O [cytosol] -> ADP [cytosol] + Ala-Leu [cytosol] + H+ [cytosol] + Phosphate [cytosol]
   Genes: k141_48_81

14. Dipeptide transport via ABC system ala-thr
   Ala-L-Thr-L [extracellular space] + ATP [cytosol] + H2O [cytosol] -> ADP [cytosol] + Ala-L-Thr-L [cytosol] + H+ [cytosol] + Phosphate [cytosol]
   Genes: k141_48_81

15. L-alanine transport via ABC system
   L-Alanine [extracellular space] + ATP [cytosol] + H2O [cytosol] -> ADP [cytosol] + L-Alanine [cytosol] + H+ [cytosol] + Phosphate [cytosol]
   Genes: k141_29_86 or k141_36_14 or k141_36_15 or k141_74_115 or (k141_165_117 and k141_165_118 and k141_165_119 and k141_165_120)

16. D-Allose transport (transport mechanism unknown - evidence from biolog data)
   D-Allose [extracellular space] <-> D-Allose [cytosol]

17. Arbutin transport via PEPPyr PTS
   Arbutin [extracellular space] + Phosphoenolpyruvate [cytosol] -> Arbutin 6-phosphate [cytosol] + Pyruvate [cytosol]
   Genes: k141_89_143 or (k141_37_56 and k141_89_143)

18. L-arabinose transport via proton symport
   L-Arabinose [extracellular space] + H+ [extracellular space] -> L-Arabinose [cytosol] + H+ [cytosol]
   Genes: k141_148_107 or k141_65_62

19. L-ascorbate transport via PEP:Pyr PTS
   L-Ascorbate [extracellular space] + Phosphoenolpyruvate [cytosol] -> L-ascorbate-6-phosphate [cytosol] + Pyruvate [cytosol]
   Genes: k141_2_191 and k141_89_143

20. L asparagine reversible transport via proton symport
   L-Asparagine [extracellular space] + H+ [extracellular space] -> L-Asparagine [cytosol] + H+ [cytosol]
   Genes: k141_147_108 or k141_2_243 or k141_72_3

21. Arsenite transport via diffusion (extracellular to cytoplasm)
   Arsenite [cytosol] <-> Arsenite [extracellular space]
   Genes: k141_78_27

22. Arsenate transporter
   Arsenate [cytosol] -> Arsenate [extracellular space]
   Genes: k141_78_27

23. L-aspartate transport via ABC system, EC 3.6.3.21
   L-Aspartate [extracellular space] + ATP [cytosol] + H2O [cytosol] -> ADP [cytosol] + L-Aspartate [cytosol] + H+ [cytosol] + Phosphate [cytosol]
   Genes: k141_29_86 or k141_36_14 or k141_36_15 or k141_74_115 or (k141_36_14 and k141_36_15) or (k141_51_87 and k141_51_88 and k141_51_89 and k141_51_90)

24. L aspartate reversible transport via proton symport
   L-Aspartate [extracellular space] + H+ [extracellular space] -> L-Aspartate [cytosol] + H+ [cytosol]
   Genes: k141_147_108 or k141_148_61 or k141_2_243 or k141_65_58 or k141_72_3

25. Beta Alanine transport in via proton symport
   Beta-Alanine [extracellular space] + H+ [extracellular space] -> Beta-Alanine [cytosol] + H+ [cytosol]
   Genes: k141_37_9

26. Butanesulfonate transport via ABC system
   ATP [cytosol] + Butanesulfonate [extracellular space] + H2O [cytosol] -> ADP [cytosol] + Butanesulfonate [cytosol] + H+ [cytosol] + Phosphate [cytosol]
   Genes: k141_26_6 and k141_29_94

27. Calcium efflux  via ABC system, EC 3.6.3.8
   ATP [cytosol] + Calcium [cytosol] + H2O [cytosol] -> ADP [cytosol] + Calcium [extracellular space] + H+ [cytosol] + Phosphate [cytosol]
   Genes: k141_2_142

28. Calcium transport inout via proton antiporter
   Calcium [cytosol] + H+ [extracellular space] -> Calcium [extracellular space] + H+ [cytosol]
   Genes: k141_164_39

29. Cytochrome c peroxidase
   2 Ferrocytochrome c C42H53FeN8O6S2 [cytosol] + Hydrogen peroxide [periplasm] -> 2 Ferricytochrome c C42H52FeN8O6S2 [cytosol] + 2 H2O [periplasm]
   Genes: k141_156_79

30. Cadmium transport out via ABC system, EC 3.6.3.3, 3.6.3.46
   ATP [cytosol] + Cadmium [cytosol] + H2O [cytosol] -> ADP [cytosol] + Cadmium [extracellular space] + H+ [cytosol] + Phosphate [cytosol]
   Genes: k141_160_17 or k141_165_132

31. Cellobiose transport via ATP transporter
   ATP [cytosol] + Cellobiose [extracellular space] + H2O [cytosol] -> ADP [cytosol] + Cellobiose [cytosol] + H+ [cytosol] + Phosphate [cytosol]
   Genes: k141_164_64 and k141_96_44

32. Choline sulfate transport in via ABC system
   ATP [cytosol] + Choline sulfate [extracellular space] + H2O [cytosol] -> ADP [cytosol] + Choline sulfate [cytosol] + H+ [cytosol] + Phosphate [cytosol]
   Genes: k141_147_75 and k141_147_76

33. L-carnitine transport via ABC system
   ATP [cytosol] + L-Carnitine [extracellular space] + H2O [cytosol] -> ADP [cytosol] + L-Carnitine [cytosol] + H+ [cytosol] + Phosphate [cytosol]
   Genes: k141_147_76 or (k141_147_75 and k141_147_76)

34. Cytosine transport in via proton symport
   Cytosine [extracellular space] + H+ [extracellular space] -> Cytosine [cytosol] + H+ [cytosol]
   Genes: k141_26_32

35. Crotonobetaine transport in via ABC system
   ATP [cytosol] + Crotonobetaine [extracellular space] + H2O [cytosol] -> ADP [cytosol] + Crotonobetaine [cytosol] + H+ [cytosol] + Phosphate [cytosol]
   Genes: k141_147_76 or (k141_147_75 and k141_147_76)

36. L-cysteine transport via ABC system, EC 3.6.3.21
   ATP [cytosol] + L-Cysteine [extracellular space] + H2O [cytosol] -> ADP [cytosol] + L-Cysteine [cytosol] + H+ [cytosol] + Phosphate [cytosol]
   Genes: k141_29_86 or k141_36_14 or k141_36_15 or k141_74_115 or (k141_36_15 and k141_89_54)

37. Cytidine transport in via proton symport
   Cytidine [extracellular space] + H+ [extracellular space] -> Cytidine [cytosol] + H+ [cytosol]
   Genes: k141_147_113 or k141_147_116 or k141_89_126

38. Major Facilitator(MFS) TCDB:2.A.1.14.6
   Chloride [extracellular space] <-> Chloride [cytosol]
   Genes: k141_48_124

39. D-alanine transport via proton symport
   D-Alanine [extracellular space] + H+ [extracellular space] -> D-Alanine [cytosol] + H+ [cytosol]
   Genes: k141_129_31 or k141_2_176 or k141_44_129

40. Dodecanoate transport via proton symport
   Dodecanoate (n-C12:0) [periplasm] + H+ [periplasm] -> Dodecanoate (n-C12:0) [cytosol] + H+ [cytosol]
   Genes: k141_89_94

41. Dihydroxyacetone transport via facilitated diffusion
   Dihydroxyacetone [extracellular space] <-> Dihydroxyacetone [cytosol]
   Genes: k141_102_79

42. Dipeptide transport via ABC system  ala asp
   Ala L asp L [extracellular space] + ATP [cytosol] + H2O [cytosol] -> ADP [cytosol] + Ala L asp L [cytosol] + H+ [cytosol] + Phosphate [cytosol]
   Genes: k141_48_81 or (k141_164_65 and k141_164_66 and k141_164_67 and k141_96_19)

43. Dipeptide transport via ABC system  gly glu
   ATP [cytosol] + Gly glu L [extracellular space] + H2O [cytosol] -> ADP [cytosol] + Gly glu L [cytosol] + H+ [cytosol] + Phosphate [cytosol]
   Genes: k141_48_81 or (k141_164_65 and k141_164_66 and k141_164_67 and k141_96_19)

44. Dipeptide transport via ABC system  met ala
   ATP [cytosol] + H2O [cytosol] + Met L ala L C8H16N2O3S [extracellular space] -> ADP [cytosol] + H+ [cytosol] + Met L ala L C8H16N2O3S [cytosol] + Phosphate [cytosol]
   Genes: k141_48_81 or (k141_164_65 and k141_164_66 and k141_164_67 and k141_96_19)

45. Dipeptide transport via ABC system  gly asp
   ATP [cytosol] + Gly asp L [extracellular space] + H2O [cytosol] -> ADP [cytosol] + Gly asp L [cytosol] + H+ [cytosol] + Phosphate [cytosol]
   Genes: k141_48_81 or (k141_164_65 and k141_164_66 and k141_164_67 and k141_96_19)

46. Dipeptide transport via ABC system  gly pro L
   ATP [cytosol] + Gly pro L C7H12N2O3 [extracellular space] + H2O [cytosol] -> ADP [cytosol] + Gly pro L C7H12N2O3 [cytosol] + H+ [cytosol] + Phosphate [cytosol]
   Genes: k141_48_81 or (k141_164_65 and k141_164_66 and k141_164_67 and k141_96_19)

47. Dipeptide transport via ABC system  cgly
   ATP [cytosol] + Cys Gly [extracellular space] + H2O [cytosol] -> ADP [cytosol] + Cys Gly [cytosol] + H+ [cytosol] + Phosphate [cytosol]
   Genes: k141_48_81 or (k141_164_65 and k141_164_66 and k141_164_67 and k141_96_19)

48. Dipeptide transport via ABC system  ala glu
   Ala L glu L [extracellular space] + ATP [cytosol] + H2O [cytosol] -> ADP [cytosol] + Ala L glu L [cytosol] + H+ [cytosol] + Phosphate [cytosol]
   Genes: k141_48_81 or (k141_164_65 and k141_164_66 and k141_164_67 and k141_96_19)

49. Dipeptide transport via ABC system  gly asn
   ATP [cytosol] + Gly asn L [extracellular space] + H2O [cytosol] -> ADP [cytosol] + Gly asn L [cytosol] + H+ [cytosol] + Phosphate [cytosol]
   Genes: k141_48_81 or (k141_164_65 and k141_164_66 and k141_164_67 and k141_96_19)

50. 5-Deoxy-D-ribose transport by diffusion
   5'-deoxyribose [cytosol] -> 5'-deoxyribose [extracellular space]

51. S-methyl-5-thio-D-ribose 1-phosphate transport via diffusion
   5-Methylthio-5-deoxy-D-ribulose 1-phosphate [cytosol] -> 5-Methylthio-5-deoxy-D-ribulose 1-phosphate [extracellular space]

52. D-serine transport via proton symport
   H+ [extracellular space] + D-Serine [extracellular space] -> H+ [cytosol] + D-Serine [cytosol]
   Genes: k141_129_31 or k141_2_176 or k141_44_129

53. 1-deoxy-d-xyluose transport
   1-deoxy-D-xylulose [extracellular space] <-> 1-deoxy-D-xylulose [periplasm]
   Genes: k141_147_166 or k141_26_97 or k141_59_9 or k141_97_145

54. Ethanolamine transport inout via proton symport
   Ethanolamine [extracellular space] + H+ [extracellular space] -> Ethanolamine [cytosol] + H+ [cytosol]
   Genes: k141_89_169

55. Ethanesulfonate transport via ABC system
   ATP [cytosol] + Ethanesulfonate [extracellular space] + H2O [cytosol] -> ADP [cytosol] + Ethanesulfonate [cytosol] + H+ [cytosol] + Phosphate [cytosol]
   Genes: k141_26_6 and k141_29_94

56. Iron (II) transport via ABC system
   ATP [cytosol] + Fe2+ [extracellular space] + H2O [cytosol] -> ADP [cytosol] + Fe2+ [cytosol] + H+ [cytosol] + Phosphate [cytosol]
   Genes: k141_152_63 or k141_165_66 or (k141_152_61 and k141_51_34) or (k141_141_14 and k141_152_62 and k141_51_32) or (k141_152_61 and k141_51_32 and k141_51_34)

57. Iron transport from ferric-dicitrate via ABC system
   ATP [cytosol] + Fe(III)dicitrate [extracellular space] + H2O [cytosol] -> ADP [cytosol] + 2 Citrate [cytosol] + Iron (Fe3+) [cytosol] + H+ [cytosol] + Phosphate [cytosol]
   Genes: k141_152_61 and k141_51_34

58. Ferric iron uptake, plasma membrane
   Iron (Fe3+) [extracellular space] <-> Iron (Fe3+) [cytosol]
   Genes: k141_29_27 or (k141_29_26 and k141_29_27)

59. Iron (III) transport via ABC system, EC 3.6.3.30
   ATP [cytosol] + Iron (Fe3+) [extracellular space] + H2O [cytosol] -> ADP [cytosol] + Iron (Fe3+) [cytosol] + H+ [cytosol] + Phosphate [cytosol]
   Genes: k141_148_103 or k141_164_17 or k141_51_32 or k141_78_13 or k141_78_14 or (k141_164_16 and k141_164_17) or (k141_164_16 and k141_78_14) or (k141_164_17 and k141_78_13) or (k141_78_13 and k141_78_14)

60. Iron  III  dicitrate transport via ABC system
   ATP [cytosol] + 2 Citrate [extracellular space] + Iron (Fe3+) [extracellular space] + H2O [cytosol] -> ADP [cytosol] + 2 Citrate [cytosol] + Iron (Fe3+) [cytosol] + H+ [cytosol] + Phosphate [cytosol]
   Genes: k141_78_14 or (k141_164_16 and k141_164_17) or (k141_51_33 and k141_51_34) or (k141_78_13 and k141_78_14)

61. Formate transport in via proton symport
   Formate [extracellular space] + H+ [extracellular space] -> Formate [cytosol] + H+ [cytosol]
   Genes: k141_89_211 or k141_97_120

62. D-fructose transport via PEP:Pyr PTS
   D-Fructose [extracellular space] + Phosphoenolpyruvate [cytosol] -> D-Fructose 1-phosphate [cytosol] + Pyruvate [cytosol]
   Genes: k141_147_119 or k141_152_166 or (k141_147_119 and k141_89_143) or (k141_152_164 and k141_4_81) or (k141_4_81 and k141_89_143) or (k141_4_82 and k141_89_143) or (k141_4_83 and k141_89_143) or (k141_9_21 and k141_9_22) or (k141_148_120 and k141_152_163 and k141_4_81) or (k141_148_121 and k141_152_164 and k141_4_81) or (k141_148_121 and k141_152_164 and k141_4_81 and k141_4_83) or (k141_4_81 and k141_4_82 and k141_4_83 and k141_89_143)

63. D-fructose transport in via proton symport (periplasm)
   D-Fructose [periplasm] + H+ [periplasm] -> D-Fructose [cytosol] + H+ [cytosol]
   Genes: k141_148_107

64. Fumarate reversible transport via symport
   Fumarate [extracellular space] + H+ [extracellular space] -> Fumarate [cytosol] + H+ [cytosol]
   Genes: k141_156_69 or k141_74_155

65. D-galactonate transport via proton symport, reversible
   D-Galactonate [extracellular space] + H+ [extracellular space] -> D-Galactonate [cytosol] + H+ [cytosol]
   Genes: k141_2_61

66. Galactarate transport in via proton symport
   D Galactarate [extracellular space] + H+ [extracellular space] -> D Galactarate [cytosol] + H+ [cytosol]
   Genes: k141_37_131

67. Galactitol transport via PEP:Pyr PTS
   Galactitol [extracellular space] + Phosphoenolpyruvate [cytosol] -> Galactitol 1-phosphate [cytosol] + Pyruvate [cytosol]
   Genes: k141_147_29 or k141_89_143 or (k141_147_28 and k141_147_29) or (k141_147_28 and k141_89_143)

68. D-galacturonate transport via proton symport, reversible
   D-Galacturonate [extracellular space] + H+ [extracellular space] -> D-Galacturonate [cytosol] + H+ [cytosol]
   Genes: k141_2_61

69. D-galactose transport via ABC system, EC 3.6.3.17
   ATP [cytosol] + D-Galactose [extracellular space] + H2O [cytosol] -> ADP [cytosol] + D-Galactose [cytosol] + H+ [cytosol] + Phosphate [cytosol]
   Genes: k141_147_102 or (k141_148_104 and k141_148_105 and k141_148_106)

70. D galactose transport in via proton symport
   D-Galactose [extracellular space] + H+ [extracellular space] -> D-Galactose [cytosol] + H+ [cytosol]
   Genes: k141_102_23 or k141_148_107 or k141_37_143 or k141_37_181 or k141_44_91 or k141_4_125

71. D-glucosamine transport via PEP:Pyr PTS
   D-Glucosamine [extracellular space] + Phosphoenolpyruvate [cytosol] -> D-Glucosamine 6-phosphate [cytosol] + Pyruvate [cytosol]
   Genes: k141_2_144 or k141_37_56 or k141_89_143 or (k141_51_102 and k141_89_143)

72. Gamma butyrobetaine transport in via ABC system
   ATP [cytosol] + Gamma-butyrobetaine [extracellular space] + H2O [cytosol] -> ADP [cytosol] + Gamma-butyrobetaine [cytosol] + H+ [cytosol] + Phosphate [cytosol]
   Genes: k141_147_75 and k141_147_76

73. D-gluconate transport via proton symport, reversible
   D-Gluconate [extracellular space] + H+ [extracellular space] -> D-Gluconate [cytosol] + H+ [cytosol]
   Genes: k141_165_73

74. D-glucuronate transport via proton symport, reversible
   D-Glucuronate [extracellular space] + H+ [extracellular space] -> D-Glucuronate [cytosol] + H+ [cytosol]
   Genes: k141_2_61 or k141_37_118

75. D-glucose transport via ABC system, EC 3.6.3.17
   ATP [cytosol] + D-Glucose [extracellular space] + H2O [cytosol] -> ADP [cytosol] + D-Glucose [cytosol] + H+ [cytosol] + Phosphate [cytosol]
   Genes: k141_165_113 or (k141_148_106 and k141_165_112) or (k141_148_104 and k141_148_105 and k141_148_106) or (k141_148_106 and k141_165_112 and k141_165_114)

76. D-glucose transport via PEP:Pyr PTS
   D-Glucose [extracellular space] + Phosphoenolpyruvate [cytosol] -> D-Glucose 6-phosphate [cytosol] + Pyruvate [cytosol]
   Genes: k141_37_56 or (k141_16_52 and k141_89_143) or (k141_48_95 and k141_89_144) or (k141_4_81 and k141_89_143) or (k141_4_82 and k141_89_143) or (k141_4_83 and k141_89_143) or (k141_51_102 and k141_89_143) or (k141_16_52 and k141_176_13 and k141_89_143)

77. L-glutamine transport via ABC system, EC 3.6.3.21
   ATP [cytosol] + L-Glutamine [extracellular space] + H2O [cytosol] -> ADP [cytosol] + L-Glutamine [cytosol] + H+ [cytosol] + Phosphate [cytosol]
   Genes: k141_29_86 or k141_36_14 or k141_36_15 or k141_74_115 or k141_97_98 or (k141_51_87 and k141_89_56) or (k141_74_113 and k141_97_98) or (k141_74_114 and k141_74_115) or (k141_36_15 and k141_36_17 and k141_74_115) or (k141_152_289 and k141_36_15 and k141_74_113 and k141_74_114)

78. Glucan transport via ATP transporter
   ATP [cytosol] + Beta-1,3/1,4-glucan (Barley, n=6, Glc beta1->3,4 Glc) [extracellular space] + H2O [cytosol] -> ADP [cytosol] + Beta-1,3/1,4-glucan (Barley, n=6, Glc beta1->3,4 Glc) [cytosol] + H+ [cytosol] + Phosphate [cytosol]
   Genes: k141_147_131

79. Glucan transport via ATP transporter
   ATP [cytosol] + Beta-1,3/1,4-glucan (Barley, n=4, Glc beta1->3,4 Glc) [extracellular space] + H2O [cytosol] -> ADP [cytosol] + Beta-1,3/1,4-glucan (Barley, n=4, Glc beta1->3,4 Glc) [cytosol] + H+ [cytosol] + Phosphate [cytosol]
   Genes: k141_147_131

80. L-glutamate transport via ABC system, EC 3.6.3.21
   ATP [cytosol] + L-Glutamate [extracellular space] + H2O [cytosol] -> ADP [cytosol] + L-Glutamate [cytosol] + H+ [cytosol] + Phosphate [cytosol]
   Genes: k141_29_86 or k141_36_14 or k141_36_15 or k141_74_115 or (k141_36_14 and k141_36_15) or (k141_74_114 and k141_74_115) or (k141_51_87 and k141_51_88 and k141_51_89 and k141_51_90)

81. L glutamate transport via proton symport  reversible
   L-Glutamate [extracellular space] + H+ [extracellular space] -> L-Glutamate [cytosol] + H+ [cytosol]
   Genes: k141_147_108 or k141_148_61 or k141_4_125 or k141_65_58

82. Na+/glutamate symport
   L-Glutamate [extracellular space] + Sodium [extracellular space] -> L-Glutamate [cytosol] + Sodium [cytosol]
   Genes: k141_148_61 or k141_45_20 or k141_4_170 or k141_65_58

83. Glycerol 3 phosphate transport in via proton symport
   Glycerol 3-phosphate [extracellular space] + H+ [extracellular space] -> Glycerol 3-phosphate [cytosol] + H+ [cytosol]
   Genes: k141_20_12

84. Glycine betaine transport via ABC system
   ATP [cytosol] + Glycine betaine [extracellular space] + H2O [cytosol] -> ADP [cytosol] + Glycine betaine [cytosol] + H+ [cytosol] + Phosphate [cytosol]
   Genes: k141_147_76 or (k141_147_75 and k141_147_76) or (k141_37_23 and k141_37_24) or (k141_147_76 and k141_147_78 and k141_37_23)

85. Glycine betaine transport via proton symport, reversible
   Glycine betaine [extracellular space] + H+ [extracellular space] -> Glycine betaine [cytosol] + H+ [cytosol]
   Genes: k141_26_57

86. Sn-Glycerol 3-phosphate transport via ABC system, EC 3.6.3.20
   ATP [cytosol] + Glycerol 3-phosphate [extracellular space] + H2O [cytosol] -> ADP [cytosol] + Glycerol 3-phosphate [cytosol] + H+ [cytosol] + Phosphate [cytosol]
   Genes: (k141_165_112 and k141_165_113) or (k141_165_114 and k141_165_115)

87. Glycerol-3-phosphate : phosphate antiporter
   Glycerol 3-phosphate [extracellular space] + Phosphate [cytosol] -> Glycerol 3-phosphate [cytosol] + Phosphate [extracellular space]
   Genes: k141_112_34 or k141_112_8 or k141_20_12

88. Gly-Cys ABC transporters
   ATP [cytosol] + Gly-Cys [extracellular space] + H2O [cytosol] -> ADP [cytosol] + Gly-Cys [cytosol] + Phosphate [cytosol]
   Genes: k141_48_81

89. Dipeptide transport via ABC system gly-gln
   ATP [cytosol] + Gly-Gln [extracellular space] + H2O [cytosol] -> ADP [cytosol] + Gly-Gln [cytosol] + H+ [cytosol] + Phosphate [cytosol]
   Genes: k141_48_81

90. Tripeptide transport
   ATP [cytosol] + Glycine-glycine-glutamine tripeptide [extracellular space] + H2O [cytosol] -> ADP [cytosol] + Glycine-glycine-glutamine tripeptide [cytosol] + H+ [cytosol] + Phosphate [cytosol]
   Genes: k141_48_81

91. Gly-Leu ABC transporters
   ATP [cytosol] + Gly-Leu [extracellular space] + H2O [cytosol] -> ADP [cytosol] + Gly-Leu [cytosol] + Phosphate [cytosol]
   Genes: k141_48_81

92. Dipeptide transport via ABC system gly-met
   ATP [cytosol] + Gly-Met [extracellular space] + H2O [cytosol] -> ADP [cytosol] + Gly-Met [cytosol] + H+ [cytosol] + Phosphate [cytosol]
   Genes: k141_48_81

93. Gly-Phe ABC transporters
   ATP [cytosol] + Gly-Phe [extracellular space] + H2O [cytosol] -> ADP [cytosol] + Gly-Phe [cytosol] + Phosphate [cytosol]
   Genes: k141_48_81

94. Gly-Try ABC transporters
   ATP [cytosol] + Gly-Tyr [extracellular space] + H2O [cytosol] -> ADP [cytosol] + Gly-Tyr [cytosol] + Phosphate [cytosol]
   Genes: k141_48_81

95. Glycine transport via ABC system
   ATP [cytosol] + Glycine [periplasm] + H2O [cytosol] -> ADP [cytosol] + Glycine [cytosol] + H+ [cytosol] + Phosphate [cytosol]
   Genes: (k141_152_286 and k141_152_287 and k141_152_288 and k141_152_289) or (k141_165_117 and k141_165_118 and k141_165_119 and k141_26_43)

96. Glutathione transport
   ATP [cytosol] + Reduced glutathione [extracellular space] + H2O [cytosol] -> ADP [cytosol] + Reduced glutathione [cytosol] + H+ [cytosol] + Phosphate [cytosol]
   Genes: (k141_164_66 and k141_74_92) or (k141_36_14 and k141_36_15) or (k141_36_15 and k141_89_54) or (k141_147_131 and k141_165_141 and k141_74_92 and k141_96_43) or (k141_147_131 and k141_74_89 and k141_74_92 and k141_96_43) or (k141_147_131 and k141_74_92 and k141_96_43 and k141_96_45) or (k141_165_141 and k141_74_92 and k141_96_43 and k141_96_44) or (k141_74_89 and k141_74_92 and k141_96_43 and k141_96_44) or (k141_74_92 and k141_96_43 and k141_96_44 and k141_96_45)

97. H2s transport (diffusion)
   Hydrogen sulfide [cytosol] <-> Hydrogen sulfide [extracellular space]
   Genes: none (spontaneous)

98. Bicarbonate transport via ABC
   ATP [cytosol] + H2O [cytosol] + Bicarbonate [extracellular space] -> ADP [cytosol] + H+ [cytosol] + Bicarbonate [cytosol] + Phosphate [cytosol]
   Genes: k141_74_104

99. Hexadecanoate transport via proton symport
   H+ [periplasm] + Hexadecanoate (n-C16:0) [periplasm] -> H+ [cytosol] + Hexadecanoate (n-C16:0) [cytosol]
   Genes: k141_89_91

100. Heme transport via ABC system, EC 3.6.3.41
   ATP [cytosol] + H2O [cytosol] + Protoheme [extracellular space] -> ADP [cytosol] + H+ [cytosol] + Protoheme [cytosol] + Phosphate [cytosol]
   Genes: k141_147_151 or (k141_141_14 and k141_152_62)

101. Hexanesulfonate transport via ABC system
   ATP [cytosol] + H2O [cytosol] + Hexanesulfonate [extracellular space] -> ADP [cytosol] + H+ [cytosol] + Hexanesulfonate [cytosol] + Phosphate [cytosol]
   Genes: k141_26_6 and k141_29_94

102. Mercury transport
   Mercury charged 2 [extracellular space] <-> Mercury charged 2 [cytosol]

103. L-histidine transport via ABC system, EC 3.6.3.21
   ATP [cytosol] + H2O [cytosol] + L-Histidine [extracellular space] -> ADP [cytosol] + H+ [cytosol] + L-Histidine [cytosol] + Phosphate [cytosol]
   Genes: k141_29_86 or k141_36_14 or k141_36_15 or k141_74_115 or k141_89_54 or k141_89_55 or k141_89_56 or k141_89_58

104. L histidine reversible transport via proton symport
   H+ [extracellular space] + L-Histidine [extracellular space] -> H+ [cytosol] + L-Histidine [cytosol]
   Genes: k141_147_108

105. Hydroxymethl pyrimidine phosphate ABC transport
   4-Amino-5-hydroxymethyl-2-methylpyrimidine [extracellular space] + ATP [cytosol] + H2O [cytosol] -> 4-Amino-5-hydroxymethyl-2-methylpyrimidine [cytosol] + ADP [cytosol] + H+ [cytosol] + Phosphate [cytosol]
   Genes: k141_74_104

106. Ydroxyphenylacetate transport in via proton symporter
   4-Hydroxyphenylacetate [extracellular space] + H+ [extracellular space] -> 4-Hydroxyphenylacetate [cytosol] + H+ [cytosol]
   Genes: k141_2_70

107. Hydroquinone transport inout via proton symport
   H+ [extracellular space] + Hydroquinone [extracellular space] <-> H+ [cytosol] + Hydroquinone [cytosol]

108. L-isoleucine transport via ABC system
   ATP [cytosol] + H2O [cytosol] + L-Isoleucine [extracellular space] -> ADP [cytosol] + H+ [cytosol] + L-Isoleucine [cytosol] + Phosphate [cytosol]
   Genes: k141_29_86 or k141_36_14 or k141_36_15 or k141_74_115 or (k141_165_117 and k141_165_118 and k141_165_119 and k141_165_120)

109. L isoleucine reversible transport via proton symport
   H+ [extracellular space] + L-Isoleucine [extracellular space] -> H+ [cytosol] + L-Isoleucine [cytosol]
   Genes: k141_97_8

110. Inositol transport in via ABC transport
   ATP [cytosol] + H2O [cytosol] + Myo-Inositol [extracellular space] -> ADP [cytosol] + H+ [cytosol] + Myo-Inositol [cytosol] + Phosphate [cytosol]
   Genes: k141_165_112

111. Inositol transport in via proton symport
   H+ [extracellular space] + Myo-Inositol [extracellular space] -> H+ [cytosol] + Myo-Inositol [cytosol]
   Genes: k141_163_28 or k141_37_181 or k141_44_91

112. Inosine transport in via proton symport
   H+ [extracellular space] + Inosine [extracellular space] -> H+ [cytosol] + Inosine [cytosol]
   Genes: k141_89_126

113. Isethionate transport via ABC system
   ATP [cytosol] + H2O [cytosol] + Isethionate [extracellular space] -> ADP [cytosol] + H+ [cytosol] + Isethionate [cytosol] + Phosphate [cytosol]
   Genes: k141_26_6 and k141_29_94

114. Lactose transport via ABC system (import)
   ATP [cytosol] + H2O [cytosol] + Lactose [extracellular space] -> ADP [cytosol] + H+ [cytosol] + Lactose [cytosol] + Phosphate [cytosol]
   Genes: k141_165_113 or k141_96_44 or (k141_165_113 and k141_165_114)

115. Cysteate transport via ABC system
   L-Cysteate [extracellular space] + ATP [cytosol] + H2O [cytosol] -> L-Cysteate [cytosol] + ADP [cytosol] + H+ [cytosol] + Phosphate [cytosol]
   Genes: k141_26_6 and k141_29_94

116. L-leucine transport via ABC system
   ATP [cytosol] + H2O [cytosol] + L-Leucine [extracellular space] -> ADP [cytosol] + H+ [cytosol] + L-Leucine [cytosol] + Phosphate [cytosol]
   Genes: k141_29_86 or k141_36_14 or k141_36_15 or k141_74_115 or (k141_165_117 and k141_165_118 and k141_165_119 and k141_165_120)

117. L-leucine transport in via sodium symport
   L-Leucine [periplasm] + Sodium [periplasm] <-> L-Leucine [cytosol] + Sodium [cytosol]
   Genes: k141_97_8

Subsystem: Transport